AGORA 1.03 Bacteroides ureolyticus DSM 20703, a genome-scale metabolic model of Bacteroides ureolyticus DSM 20703: subsystems with one or two reactions

Aminobenzoate degradation
- 4-nitrophenyl phosphate(2-) + H2O → H+ + phosphate + 4-Hydroxynitrobenzene, p-Nitrophenol in the cytosol. 4-Nitrophenyl phosphate phosphohydrolase, encoded by g.29563.CDS.404 or g.29563.CDS.37 or g.29563.CDS.225.

beta-Alanine metabolism
- 4-Aminobutanal + H2O + NAD+ → 4-Aminobutanoate + 2 H+ + NADH in the cytosol. Aminobutyraldehyde Dehydrogenase (EC 1.2.1.-, 1.2.1.19, 1.2.1.3), encoded by g.29563.CDS.423.
- L-aspartate(1-) + H+ → beta-alanine + CO2 in the cytosol. Aspartate 1-Decarboxylase (EC 4.1.1.11, 4.1.1.15), encoded by 1121102.3.peg.422.

Fatty acid oxidation
- acyl carrier protein + Acetyl-CoA ⇌ Acetyl-ACP + CoA in the cytosol. Acetyl Coenzyme A Acp Transacylase (EC 2.3.1.-, 2.3.1.179, 2.3.1.180), encoded by g.29563.CDS.1710 and g.29563.CDS.1179.
- acyl carrier protein + Malonyl-CoA ⇌ CoA + Malonyl-[acyl-carrier protein] in the cytosol. Malonyl Coenzyme A-Acp Transacylase (EC 2.3.1.-, 2.3.1.0, 2.3.1.39), encoded by g.29563.CDS.280.

Cholesterol metabolism
- Dimethylallyl diphosphate + Isopentenyl diphosphate → Geranyl diphosphate + Diphosphate in the cytosol. Dimethylallyltranstransferase (EC 2.5.1.1), encoded by (g.29563.CDS.456 or g.29563.CDS.122) and unknown genes.
- Geranyl diphosphate + Isopentenyl diphosphate → Farnesyl diphosphate + Diphosphate in the cytosol. Geranyltranstransferase (EC 2.5.1.10), encoded by unknown genes and (g.29563.CDS.122 or g.29563.CDS.456).

Nucleotide sugar metabolism
- dTTP + D-Glucose 1-phosphate + H+ → dTDP-glucose(2-) + Diphosphate in the cytosol. Glucose-1-Phosphate Thymidylyltransferase (EC 2.7.7.24), encoded by unknown gene.
- dTDP-glucose(2-) → dTDP-4-dehydro-6-deoxy-alpha-D-glucose(2-) + H2O in the cytosol. DTDPglucose 4, 6-Dehydratase (EC 4.2.1.46), encoded by unknown gene.

tRNA Charging
- L-Glutamyl-tRNA(Glu) + H+ + NADPH → L-Glutamate 1-semialdehyde + NADP+ + tRNA (Glu) in the cytosol. glutamyl-tRNA reductase (EC 1.2.1.70), encoded by g.29563.CDS.247.
- ATP + L-glutamate(1-) + tRNA (Glu) → AMP + L-Glutamyl-tRNA(Glu) + Diphosphate in the cytosol. Glutamyl-tRNA synthetase (EC 6.1.1, 6.1.1.17, 6.1.1.24), encoded by g.29563.CDS.1420.

Miscellaneous
- CO2 + H2O ⇌ H+ + Bicarbonate in the cytosol. Carboxylic Acid Dissociation, encoded by g.29563.CDS.543.

Taurine and hypotaurine metabolism
- L-cysteate(1-) + H+ → CO2 + Taurine in the cytosol. 3-Sulfoalanine Carboxy-Lyase (EC 4.1.1.15, 4.1.1.29), encoded by g.29563.CDS.658.

Others
- NADP+ + Protein dithiol ⇌ H+ + NADPH + Protein disulfide in the cytosol. NADPH protein-disulfide oxidoreductase, encoded by g.29563.CDS.339.
- H2O + Peptide-L-methionine + Oxidized thioredoxin ⇌ Peptide-L-methionine (R)-S-oxide + Reduced thioredoxin in the cytosol. Peptide-methionine thioredoxin-disulfide S-oxidoreductase, encoded by g.29563.CDS.771.

Selenoamino acid metabolism
- ATP + H2O + Selenide → AMP + phosphate + Selenophosphate in the cytosol. Selenophosphate Synthase (EC 2.7.9.3), encoded by g.29563.CDS.1007 or g.29563.CDS.1753.

ROS detoxification
- 2 H+ + 2 superoxide → Hydrogen peroxide + O2 in the cytosol. Superoxide Dismutase (EC 1.15.1.1), encoded by g.29563.CDS.217 or g.29563.CDS.856.
- Hydrogen peroxide + Reduced thioredoxin → 2 H2O + Oxidized thioredoxin in the cytosol. hydrogen peroxide reductase (thioredoxin) (EC 1.11.1.15, 1.11.1.16), encoded by g.29563.CDS.826.